# Phenylalanine, tyrosine and tryptophan biosynthesis - Mycobacterium leprae Br4923
KEGG pathway mlb00400
Organism: Mycobacterium leprae Br4923 (Prokaryotes > Bacteria > Actinomycetota > Mycobacterium)
Projected from a reference pathway through KEGG orthologs, so not all of it need apply to this organism.
Only part of this genome's gene assignments is listed here.
Class: Metabolism > Amino acid metabolism

Shikimate pathway, phosphoenolpyruvate + erythrose-4P => chorismate (module M00022, partly present):
1. Phosphoenolpyruvate + D-Erythrose 4-phosphate => 2-Dehydro-3-deoxy-D-arabino-heptonate 7-phosphate. Phosphoenolpyruvate + D-Erythrose 4-phosphate + H2O <=> 2-Dehydro-3-deoxy-D-arabino-heptonate 7-phosphate + Orthophosphate (R01826, EC 2.5.1.54). Catalysed by 3-deoxy-7-phosphoheptulonate synthase: aroG (MLBr00896).
2. 2-Dehydro-3-deoxy-D-arabino-heptonate 7-phosphate => 3-Dehydroquinate. 2-Dehydro-3-deoxy-D-arabino-heptonate 7-phosphate <=> 3-Dehydroquinate + Orthophosphate (R03083, EC 4.2.3.4). Catalysed by 3-dehydroquinate synthase: aroB (MLBr00518).
3. 3-Dehydroquinate <=> 3-Dehydroshikimate. 3-Dehydroquinate <=> 3-Dehydroshikimate + H2O (R03084, EC 4.2.1.10). Catalysed by 3-dehydroquinate dehydratase II: aroD (MLBr00519).
4. 3-Dehydroshikimate <=> Shikimate. Reaction R02413.
5. Shikimate => Shikimate 3-phosphate. ATP + Shikimate <=> ADP + Shikimate 3-phosphate (R02412, EC 2.7.1.71). Catalysed by shikimate kinase: aroK (MLBr00517).
6. Shikimate 3-phosphate <=> 5-O-(1-Carboxyvinyl)-3-phosphoshikimate. Phosphoenolpyruvate + Shikimate 3-phosphate <=> Orthophosphate + 5-O-(1-Carboxyvinyl)-3-phosphoshikimate (R03460, EC 2.5.1.19). Catalysed by 3-phosphoshikimate 1-carboxyvinyltransferase: aroA (MLBr00792).
7. 5-O-(1-Carboxyvinyl)-3-phosphoshikimate => Chorismate. 5-O-(1-Carboxyvinyl)-3-phosphoshikimate <=> Chorismate + Orthophosphate (R01714, EC 4.2.3.5). Catalysed by chorismate synthase: aroF (MLBr00516).

Tryptophan biosynthesis, chorismate => tryptophan (module M00023, partly present):
1. Chorismate => Anthranilate. Chorismate + Ammonia <=> Anthranilate + Pyruvate + H2O (R00985, EC 4.1.3.27). Catalysed by anthranilate synthase component I: trpE (MLBr01269). Alternatively: Chorismate + L-Glutamine <=> Anthranilate + Pyruvate + L-Glutamate (R00986, EC 4.1.3.27). Catalysed by anthranilate synthase component I: trpE.
2. Anthranilate <=> N-(5-Phospho-D-ribosyl)anthranilate. N-(5-Phospho-D-ribosyl)anthranilate + Diphosphate <=> Anthranilate + 5-Phospho-alpha-D-ribose 1-diphosphate (R01073, EC 2.4.2.18). Catalysed by anthranilate phosphoribosyltransferase: trpD (MLBr00883).
3. N-(5-Phospho-D-ribosyl)anthranilate <=> 1-(2-Carboxyphenylamino)-1-deoxy-D-ribulose 5-phosphate (R03509, EC 5.3.1.24). Catalysed by phosphoribosyl isomerase A: hisA (MLBr01261).
4. 1-(2-Carboxyphenylamino)-1-deoxy-D-ribulose 5-phosphate <=> Indoleglycerol phosphate. 1-(2-Carboxyphenylamino)-1-deoxy-D-ribulose 5-phosphate <=> Indoleglycerol phosphate + CO2 + H2O (R03508, EC 4.1.1.48). Catalysed by indole-3-glycerol phosphate synthase: trpC (MLBr01271).
5. Indoleglycerol phosphate <=> L-Tryptophan. L-Serine + Indoleglycerol phosphate <=> L-Tryptophan + D-Glyceraldehyde 3-phosphate + H2O (R02722, EC 4.2.1.20). Catalysed by tryptophan synthase alpha chain: trpA (MLBr01273); tryptophan synthase beta chain: trpB (MLBr01272).

Phenylalanine biosynthesis, chorismate => phenylpyruvate => phenylalanine (module M00024, partly present):
1. Chorismate <=> Prephenate (R01715, EC 5.4.99.5). Catalysed by chorismate mutase: MLBr00151.
2. Prephenate => Phenylpyruvate. Prephenate <=> Phenylpyruvate + H2O + CO2 (R01373, EC 4.2.1.51). Catalysed by prephenate dehydratase: pheA (MLBr00078).
3. Phenylpyruvate <=> L-Phenylalanine. L-Phenylalanine + 2-Oxoglutarate <=> Phenylpyruvate + L-Glutamate (R00694, EC 2.6.1.9). Catalysed by histidinol-phosphate aminotransferase: hisC (MLBr01258).

Tyrosine biosynthesis, chorismate => HPP => tyrosine (module M00025, partly present):
1. Chorismate <=> Prephenate. Reaction R01715 (MLBr00151), as in step 1 of module M00024.
2. Prephenate <=> 3-(4-Hydroxyphenyl)pyruvate. Prephenate + NAD+ <=> 3-(4-Hydroxyphenyl)pyruvate + CO2 + NADH + H+ (R01728, EC 1.3.1.12). Catalysed by prephenate dehydrogenase: MLBr02472.
3. 3-(4-Hydroxyphenyl)pyruvate <=> L-Tyrosine. L-Tyrosine + 2-Oxoglutarate <=> 3-(4-Hydroxyphenyl)pyruvate + L-Glutamate (R00734, EC 2.6.1.9). Catalysed by histidinol-phosphate aminotransferase: hisC.

Further reactions:
L-Arogenate => L-Phenylalanine. L-Arogenate <=> L-Phenylalanine + H2O + CO2 (R00691, EC 4.2.1.51). Catalysed by prephenate dehydratase: pheA.
Indoleglycerol phosphate <=> Indole. Indoleglycerol phosphate <=> Indole + D-Glyceraldehyde 3-phosphate (R02340, EC 4.2.1.20). Catalysed by tryptophan synthase alpha chain: trpA; tryptophan synthase beta chain: trpB.
Indole => L-Tryptophan. L-Serine + Indole <=> L-Tryptophan + H2O (R00674, EC 4.2.1.20). Catalysed by tryptophan synthase alpha chain: trpA; tryptophan synthase beta chain: trpB.
